A KEGG organism pathway
Organism: Xanthomonas oryzae pv. oryzae PXO86 (Prokaryotes > Bacteria > other Gammaproteobacteria > Xanthomonas)
Derived from the reference map by orthology, which does not show that the pathway is active here.

## Reaction sequence 1
(1) ADP => dADP. dADP + Thioredoxin disulfide + H2O <=> Thioredoxin + ADP (R02017, EC 1.17.4.1). Catalysed by ribonucleoside-diphosphate reductase alpha chain: AZ54_22705; ribonucleoside-diphosphate reductase beta chain: AZ54_22700.
(2) dADP <=> dATP. ATP + dADP <=> ADP + dATP (R01137, EC 2.7.4.6). Catalysed by nucleoside-diphosphate kinase: AZ54_11470.
(3) New starting compound: GDP => dGDP. dGDP + Thioredoxin disulfide + H2O <=> GDP + Thioredoxin (R02019, EC 1.17.4.1). Catalysed by ribonucleoside-diphosphate reductase alpha chain: AZ54_22705; ribonucleoside-diphosphate reductase beta chain: AZ54_22700.
(4) dGDP <=> dGTP. ATP + dGDP <=> ADP + dGTP (R01857, EC 2.7.4.6). Catalysed by nucleoside-diphosphate kinase: AZ54_11470.
(5) New starting compound: CDP => dCDP. dCDP + Thioredoxin disulfide + H2O <=> Thioredoxin + CDP (R02024, EC 1.17.4.1). Catalysed by ribonucleoside-diphosphate reductase alpha chain: AZ54_22705; ribonucleoside-diphosphate reductase beta chain: AZ54_22700.
(6) dCDP <=> dCTP. ATP + dCDP <=> ADP + dCTP (R02326, EC 2.7.4.6). Catalysed by nucleoside-diphosphate kinase: AZ54_11470.
(7) New starting compound: UDP <=> dUDP. dUDP + Thioredoxin disulfide + H2O <=> Thioredoxin + UDP (R02018, EC 1.17.4.1). Catalysed by ribonucleoside-diphosphate reductase alpha chain: AZ54_22705; ribonucleoside-diphosphate reductase beta chain: AZ54_22700.
(8) dUDP <=> dUTP. ATP + dUDP <=> ADP + dUTP (R02331, EC 2.7.4.6). Catalysed by nucleoside-diphosphate kinase: AZ54_11470.

## Reaction sequence 2
(1) UDP <=> dUDP. Reaction R02018 (AZ54_22705, AZ54_22700), as in step 7 of reaction sequence 1.
(2) dUDP <=> dUTP. Reaction R02331 (AZ54_11470), as in step 8 of reaction sequence 1.
(3) dUTP => dUMP. dUTP + H2O <=> dUMP + Diphosphate (R02100, EC 3.6.1.23). Catalysed by dUTP diphosphatase: AZ54_22575.
(4) dUMP => dTMP. dUMP + 5,10-Methylenetetrahydrofolate <=> Dihydrofolate + dTMP (R02101, EC 2.1.1.45). Catalysed by thymidylate synthase: AZ54_05135.
(5) dTMP => dTDP. ATP + dTMP <=> ADP + dTDP (R02094, EC 2.7.4.9). Catalysed by dTMP kinase: AZ54_22955.
(6) dTDP <=> dTTP. ATP + dTDP <=> ADP + dTTP (R02093, EC 2.7.4.6). Catalysed by nucleoside-diphosphate kinase: AZ54_11470.

## Reaction sequence 3
(1) IMP => Xanthosine 5'-phosphate. IMP + NAD+ + H2O <=> Xanthosine 5'-phosphate + NADH + H+ (R01130, EC 1.1.1.205). Catalysed by IMP dehydrogenase: AZ54_11940.
(2) Xanthosine 5'-phosphate => GMP. ATP + Xanthosine 5'-phosphate + Ammonia <=> AMP + Diphosphate + GMP (R01230, EC 6.3.5.2). Catalysed by GMP synthase (glutamine-hydrolysing): AZ54_01910, guaA (AZ54_11945). Alternatively: ATP + Xanthosine 5'-phosphate + L-Glutamine + H2O <=> AMP + Diphosphate + GMP + L-Glutamate (R01231, EC 6.3.5.2). Catalysed by GMP synthase (glutamine-hydrolysing): AZ54_01910, guaA.
(3) GMP <=> GDP. ATP + GMP <=> ADP + GDP (R00332, EC 2.7.4.8). Catalysed by guanylate kinase: AZ54_18840.
(4) GDP <=> GTP. ATP + GDP <=> ADP + GTP (R00330, EC 2.7.4.6). Catalysed by nucleoside-diphosphate kinase: AZ54_11470.

## Reaction sequence 4
(1) UMP <=> UDP. ATP + UMP <=> ADP + UDP (R00158, EC 2.7.4.22). Catalysed by uridylate kinase: pyrH (AZ54_14620).
(2) UDP <=> UTP. ATP + UDP <=> ADP + UTP (R00156, EC 2.7.4.6). Catalysed by nucleoside-diphosphate kinase: AZ54_11470.
(3) UTP => CTP. ATP + UTP + Ammonia <=> ADP + Orthophosphate + CTP (R00571, EC 6.3.4.2). Catalysed by CTP synthase: pyrG (AZ54_09165). Alternatively: ATP + UTP + L-Glutamine + H2O <=> ADP + Orthophosphate + CTP + L-Glutamate (R00573, EC 6.3.4.2). Catalysed by CTP synthase: pyrG.
(4) CTP <=> CDP. ATP + CDP <=> ADP + CTP (R00570, EC 2.7.4.6). Catalysed by nucleoside-diphosphate kinase: AZ54_11470.

## Reaction sequence 5
(1) IMP => N6-(1,2-Dicarboxyethyl)-AMP. GTP + IMP + L-Aspartate <=> GDP + Orthophosphate + N6-(1,2-Dicarboxyethyl)-AMP (R01135, EC 6.3.4.4). Catalysed by adenylosuccinate synthase: AZ54_20240.
(2) N6-(1,2-Dicarboxyethyl)-AMP => AMP. N6-(1,2-Dicarboxyethyl)-AMP <=> Fumarate + AMP (R01083, EC 4.3.2.2). Catalysed by adenylosuccinate lyase: AZ54_14235.
(3) AMP <=> ADP. ATP + AMP <=> 2 ADP (R00127, EC 2.7.4.3). Catalysed by adenylate kinase: AZ54_20010.
(4) ADP <=> ATP. ATP + NDP <=> ADP + Nucleoside triphosphate (R00331, EC 2.7.4.6). Catalysed by nucleoside-diphosphate kinase: AZ54_11470.

## Reaction sequence 6 (genes listed for only part of it)
(1) AMP => IMP. Reaction R00181. No gene is listed for this step.
(2) IMP => Inosine. IMP + H2O <=> Inosine + Orthophosphate (R01126, EC 3.1.3.5). Catalysed by 5'-nucleotidase: AZ54_02360, AZ54_13380; 5'/3'-nucleotidase: surE (AZ54_09210).
(3) From the substrate of step 1: AMP => Adenosine. AMP + H2O <=> Adenosine + Orthophosphate (R00183, EC 3.1.3.5). Catalysed by 5'-nucleotidase: AZ54_02360, AZ54_13380; 5'/3'-nucleotidase: surE.
(4) Adenosine => Inosine. Adenosine + H2O <=> Inosine + Ammonia (R01560, EC 3.5.4.4). Catalysed by purine-nucleoside/S-methyl-5'-thioadenosine phosphorylase / adenosine deaminase: AZ54_16445.
(5) Inosine <=> Hypoxanthine. Inosine + Orthophosphate <=> Hypoxanthine + alpha-D-Ribose 1-phosphate (R01863, EC 2.4.2.1). Catalysed by purine-nucleoside/S-methyl-5'-thioadenosine phosphorylase / adenosine deaminase: AZ54_16445.
(6) Hypoxanthine => Xanthine. Reaction R01768 or R01769. No gene is listed for this step.
(7) Xanthine => Urate. Reaction R02103 or R02107. No gene is listed for this step.

## Reaction sequence 7 (genes listed for only part of it)
(1) GMP => Guanosine. GMP + H2O <=> Guanosine + Orthophosphate (R01227, EC 3.1.3.5). Catalysed by 5'-nucleotidase: AZ54_02360, AZ54_13380; 5'/3'-nucleotidase: surE.
(2) Guanosine <=> Guanine. Guanosine + Orthophosphate <=> Guanine + alpha-D-Ribose 1-phosphate (R02147, EC 2.4.2.1). Catalysed by purine-nucleoside/S-methyl-5'-thioadenosine phosphorylase / adenosine deaminase: AZ54_16445.
(3) Guanine => Xanthine. Reaction R01676. No gene is listed for this step.
(4) Xanthine => Urate. Reaction R02103 or R02107. No gene is listed for this step.

## Further reactions
- AMP => Adenine. AMP + H2O <=> Adenine + D-Ribose 5-phosphate (R00182, EC 3.2.2.4). Catalysed by pyrimidine/purine-5'-nucleotide nucleosidase: AZ54_07820.
- Adenine <=> AMP. AMP + Diphosphate <=> Adenine + 5-Phospho-alpha-D-ribose 1-diphosphate (R00190, EC 2.4.2.7). Catalysed by adenine phosphoribosyltransferase: AZ54_10560.
- Hypoxanthine => IMP. IMP + Diphosphate <=> Hypoxanthine + 5-Phospho-alpha-D-ribose 1-diphosphate (R01132, EC 2.4.2.8). Catalysed by hypoxanthine phosphoribosyltransferase: AZ54_15175.
- dGTP => Deoxyguanosine. dGTP + H2O <=> Deoxyguanosine + Triphosphate (R01856, EC 3.1.5.1). Catalysed by dGTPase: AZ54_02735.
- dGMP => Deoxyguanosine. dGMP + H2O <=> Deoxyguanosine + Orthophosphate (R01968, EC 3.1.3.5). Catalysed by 5'-nucleotidase: AZ54_02360, AZ54_13380; 5'/3'-nucleotidase: surE.
- Guanine => GMP. GMP + Diphosphate <=> Guanine + 5-Phospho-alpha-D-ribose 1-diphosphate (R01229, EC 2.4.2.8). Catalysed by hypoxanthine phosphoribosyltransferase: AZ54_15175.
- dGMP <=> dGDP. ATP + dGMP <=> ADP + dGDP (R02090, EC 2.7.4.8). Catalysed by guanylate kinase: AZ54_18840.
- CMP => Cytosine. CMP + H2O <=> Cytosine + D-Ribose 5-phosphate (R00510, EC 3.2.2.10). Catalysed by pyrimidine/purine-5'-nucleotide nucleosidase: AZ54_07820.
- Cytosine => Uracil. Cytosine + H2O <=> Uracil + Ammonia (R00974, EC 3.5.4.1). Catalysed by cytosine/creatinine deaminase: AZ54_03970.
- Uracil => UMP. UMP + Diphosphate <=> Uracil + 5-Phospho-alpha-D-ribose 1-diphosphate (R00966, EC 2.4.2.9). Catalysed by uracil phosphoribosyltransferase: upp (AZ54_13755).
- UMP => Uridine. UMP + H2O <=> Uridine + Orthophosphate (R00963, EC 3.1.3.5). Catalysed by 5'-nucleotidase: AZ54_02360, AZ54_13380; 5'/3'-nucleotidase: surE.
- UMP => Uracil. UMP + H2O <=> Uracil + D-Ribose 5-phosphate (R12955, EC 3.2.2.10). Catalysed by pyrimidine/purine-5'-nucleotide nucleosidase: AZ54_07820.
- CMP => Cytidine. CMP + H2O <=> Cytidine + Orthophosphate (R00511, EC 3.1.3.5). Catalysed by 5'-nucleotidase: AZ54_02360, AZ54_13380; 5'/3'-nucleotidase: surE.
- CMP <=> CDP. ATP + CMP <=> ADP + CDP (R00512, EC 2.7.4.25). Catalysed by CMP/dCMP kinase: AZ54_11855.
- dUMP => dUDP. ATP + dUMP <=> ADP + dUDP (R02098, EC 2.7.4.9). Catalysed by dTMP kinase: AZ54_22955.
- dUMP => Deoxyuridine. dUMP + H2O <=> Deoxyuridine + Orthophosphate (R02102, EC 3.1.3.5). Catalysed by 5'-nucleotidase: AZ54_02360, AZ54_13380; 5'/3'-nucleotidase: surE.
- Deoxyuridine => dUMP. ATP + Deoxyuridine <=> ADP + dUMP (R02099, EC 2.7.1.21). Catalysed by thymidine kinase: AZ54_01165.
- dCMP => Deoxycytidine. dCMP + H2O <=> Deoxycytidine + Orthophosphate (R01664, EC 3.1.3.5). Catalysed by 5'-nucleotidase: AZ54_02360, AZ54_13380; 5'/3'-nucleotidase: surE.
- dCMP <=> dCDP. ATP + dCMP <=> ADP + dCDP (R01665, EC 2.7.4.25). Catalysed by CMP/dCMP kinase: AZ54_11855.
- dCTP => dUTP. dCTP + H2O <=> dUTP + Ammonia (R02325, EC 3.5.4.13). Catalysed by dCTP deaminase: AZ54_07445.
- dTMP => Thymidine. dTMP + H2O <=> Thymidine + Orthophosphate (R01569, EC 3.1.3.5). Catalysed by 5'-nucleotidase: AZ54_02360, AZ54_13380; 5'/3'-nucleotidase: surE.
- Thymidine => dTMP. ATP + Thymidine <=> ADP + dTMP (R01567, EC 2.7.1.21). Catalysed by thymidine kinase: AZ54_01165.
- dTMP => Thymine. dTMP + H2O <=> Thymine + 2-Deoxy-D-ribose 1-phosphate (R12956, EC 3.2.2.10). Catalysed by pyrimidine/purine-5'-nucleotide nucleosidase: AZ54_07820.
- dTTP => dTMP. dTTP + H2O <=> dTMP + Diphosphate (R11323, EC 3.6.1.9, 3.6.1.-). Catalysed by nucleoside triphosphate diphosphatase: AZ54_15560; nucleoside triphosphate pyrophosphatase: AZ54_07280.
- Adenosine <=> AMP. ATP + Adenosine <=> ADP + AMP (R00185, EC 2.7.1.20). Catalysed by adenosine kinase: AZ54_04005.
- Adenosine <=> Adenine. Adenosine + Orthophosphate <=> Adenine + alpha-D-Ribose 1-phosphate (R01561, EC 2.4.2.1). Catalysed by purine-nucleoside/S-methyl-5'-thioadenosine phosphorylase / adenosine deaminase: AZ54_16445.
- Xanthine => Xanthosine 5'-phosphate. Xanthosine 5'-phosphate + Diphosphate <=> Xanthine + 5-Phospho-alpha-D-ribose 1-diphosphate (R02142, EC 2.4.2.8). Catalysed by hypoxanthine phosphoribosyltransferase: AZ54_15175.
- Xanthosine 5'-phosphate => Xanthosine. Xanthosine 5'-phosphate + H2O <=> Xanthosine + Orthophosphate (R02719, EC 3.1.3.5). Catalysed by 5'-nucleotidase: AZ54_02360, AZ54_13380; 5'/3'-nucleotidase: surE.
- ATP => AMP. ATP + H2O <=> AMP + Diphosphate (R00087, EC 3.6.1.9). Catalysed by nucleoside triphosphate diphosphatase: AZ54_15560.
- GTP => GMP. GTP + H2O <=> GMP + Diphosphate (R00426, EC 3.6.1.9). Catalysed by nucleoside triphosphate diphosphatase: AZ54_15560.
- UTP => UMP. UTP + H2O <=> UMP + Diphosphate (R00662, EC 3.6.1.9, 3.6.1.-). Catalysed by nucleoside triphosphate diphosphatase: AZ54_15560; nucleoside triphosphate pyrophosphatase: AZ54_07280; UTP pyrophosphatase: AZ54_15080.
- CTP => CMP. CTP + H2O <=> CMP + Diphosphate (R00515, EC 3.6.1.9, 3.6.1.-). Catalysed by nucleoside triphosphate diphosphatase: AZ54_15560; nucleoside triphosphate pyrophosphatase: AZ54_07280.
- XTP => Xanthosine 5'-phosphate. XTP + H2O <=> Xanthosine 5'-phosphate + Diphosphate (R02720, EC 3.6.1.66). Catalysed by XTP/dITP diphosphohydrolase: AZ54_18860.
- dIDP <=> dITP. ATP + dIDP <=> ADP + dITP (R03530, EC 2.7.4.6). Catalysed by nucleoside-diphosphate kinase: AZ54_11470.
- dITP => 2'-Deoxyinosine 5'-phosphate. dITP + H2O <=> 2'-Deoxyinosine 5'-phosphate + Diphosphate (R03531, EC 3.6.1.66). Catalysed by XTP/dITP diphosphohydrolase: AZ54_18860.
- 2'-Deoxyinosine 5'-phosphate => Deoxyinosine. 2'-Deoxyinosine 5'-phosphate + H2O <=> Deoxyinosine + Orthophosphate (R12958, EC 3.1.3.5). Catalysed by 5'-nucleotidase: AZ54_02360, AZ54_13380; 5'/3'-nucleotidase: surE.
- IDP <=> ITP. ATP + IDP <=> ADP + ITP (R00722, EC 2.7.4.6). Catalysed by nucleoside-diphosphate kinase: AZ54_11470.
- dAMP <=> dADP. ATP + dAMP <=> ADP + dADP (R01547, EC 2.7.4.3). Catalysed by adenylate kinase: AZ54_20010.
- dAMP => Deoxyadenosine. dAMP + H2O <=> Deoxyadenosine + Orthophosphate (R02088, EC 3.1.3.5). Catalysed by 5'-nucleotidase: AZ54_02360, AZ54_13380; 5'/3'-nucleotidase: surE.

Name of this pathway: Nucleotide metabolism - Xanthomonas oryzae pv. oryzae PXO86
KEGG pathway xoy01232
Class: Pathway map

## Modules complete in this genome
- Adenine ribonucleotide biosynthesis, IMP => ADP,ATP (M00049)
- Guanine ribonucleotide biosynthesis, IMP => GDP,GTP (M00050)
- Pyrimidine ribonucleotide biosynthesis, UMP => UDP/UTP,CDP/CTP (M00052)
- Deoxyribonucleotide biosynthesis, ADP/GDP/CDP/UDP => dATP/dGTP/dCTP/dUTP (M00053)
- Pyrimidine deoxyribonucleotide biosynthesis, UDP => dTTP (M00938)
